AGORA2 Salmonella enterica subsp enterica serovar Newport str CVM 35188, a genome-scale metabolic model of Salmonella enterica subsp enterica serovar Newport str CVM 35188: subsystems with one or two reactions

Chlorocyclohexane and chlorobenzene degradation
1. 2-chloro-2,5-dihydro-5-oxofuran-2-acetate lyase (decyclizing)
   2-Chloro-cis,cis-muconate + H+ ⇌ Hydrochloric Acid + trans-4-Carboxymethylenebut-2-en-4-olide  (cytosol)
   Genes: WP_001129708.1
2. (2R)-2-chloro-2,5-dihydro-5-oxofuran-2-acetate lyase (ring-opening)
   2-Chloro-2,5-dihydro-5-oxofuran-2-acetate ⇌ 3-Chloro-cis,cis-muconate + H+  (cytosol)
   Genes: WP_001129708.1

Toluene degradation
1. (3S)-3-Hydroxyacyl-CoA:NAD+ oxidoreductase
   (Hydroxymethylphenyl)succinyl-CoA + NAD+ ⇌ Benzoylsuccinyl-CoA + H+ + NADH  (cytosol)
   Genes: SEEN188_RS41855 or SEEN188_RS29015
2. 4-Carboxymethyl-4-methylbut-2-en-1,4-olide methylmutase
   4-Methylmuconolactone ⇌ 3-Methylmuconolactone  (cytosol)
   Genes: WP_000098736.1

Carbon fixation pathways in prokaryotes
1. 3-Hydroxypropionyl-CoA hydro-lyase
   3-hydroxypropanoyl-CoA(4-) ⇌ H2O + acryloyl-CoA(4-)  (cytosol)
   Genes: (SEEN188_RS29015 or SEEN188_RS41855) or (SEEN188_RS28345 or WP_001069113.1)

alpha-Linolenic acid metabolism
1. 8-[(1R,2R)-3-oxo-2-{(Z)-pent-2-enyl}cyclopentyl]octanoate:NADP+ 4-oxidoreductase
   8-[(1R,2R)-3-Oxo-2-{(Z)-pent-2-enyl}cyclopentyl]octanoate + NADP+ ⇌ 9(S),13(S)-12-Oxo-PDA + H+ + NADPH  (cytosol)
   Genes: WP_000814345.1

Glycine, serine and threonine metabolism
1. 2-Aminobut-2-enoate aminohydrolase (spontaneous)
   2-Aminobut-2-enoate + H2O ⇌ 2-Oxobutanoate + Ammonium  (cytosol)
   Genes: SEEN188_RS24690

Phosphonate and phosphinate metabolism
1. 2 aminoethylphosphonate pyruvate transaminase, EC 2.6.1.37
   (2-Aminoethyl)phosphonate + Pyruvate → L-alanine + Phosphonoacetaldehyde  (cytosol)
   Genes: SEEN188_RS39535

Atrazine degradation
1. biuret amidohydrolase
   Biuret + H2O ⇌ Allophanate + Ammonium  (cytosol)
   Genes: SEEN188_RS43750 or WP_000114987.1
2. Biuret amidohydrolase
   Biuret + H2O + H+ ⇌ CO2 + Ammonium + Urea  (cytosol)
   Genes: WP_000114987.1 or SEEN188_RS43750

Transport, extracellular
1. Benzamide diffusion extracellular to periplasm
   Benzamide [extracellular space] ⇌ Benzamide [periplasm]

Benzoate degradation
1. 1,2-dihydrodihydroxybenzoate dehydrogenase, EC 1.3.1.25
   cis-1,2-dihydroxycyclohexa-3,5-diene-1-carboxylate + NAD+ → Catechol + CO2 + H+ + NADH  (cytosol)
   Genes: WP_001112175.1
2. 4-Carboxy-2-hydroxymuconate semialdehyde Hydrolase
   4-Carboxy-2-hydroxymuconate semialdehyde + H2O ⇌ 4-Carboxy-2-oxo-4-pentenoate + Formate + H+  (cytosol)
   Genes: SEEN188_RS25085

C5-branched dibasic acid metabolism
1. (3S)-citryl-CoA oxaloacetate-lyase (acetyl-CoA-forming)
   (3S)-Citryl-CoA ⇌ Acetyl-CoA + H+ + Oxaloacetate  (cytosol)
   Genes: SEEN188_RS34985 or WP_000478653.1

Oxidative phosphorylation
1. Cytochrome c peroxidase, EC 1.11.1.5
   2 Ferrocytochrome C + Hydrogen peroxide + 2 H+ → 2 Ferricytochrome c + 2 H2O  (cytosol)
   Genes: WP_000724476.1
2. Inorganic Diphosphatase, EC 3.6.1.1
   H2O + Diphosphate → H+ + 2 phosphate  (cytosol)
   Genes: (WP_000055079.1 or SEEN188_RS27220) or WP_001231950.1

Biosynthesis of siderophore group nonribosomal peptides
1. isochorismatase, EC 3.3.2.1
   H2O + Isochorismate → 2,3-Dihydro-2,3-dihydroxybenzoate + Pyruvate  (cytosol)
   Genes: SEEN188_RS38780 or WP_001007166.1
2. 2,3-dihydro-2,3-dihydroxybenzoate dehydrogenase, EC 1.3.1.28
   2,3-Dihydro-2,3-dihydroxybenzoate + NAD+ ⇌ 2,3-Dihydroxybenzoate + H+ + NADH  (cytosol)
   Genes: SEEN188_RS38775

Nicotine degradation
1. 2,6-dihydroxypseudooxynicotine hydrolase
   2,6-Dihydroxypseudooxynicotine + H2O ⇌ 2,6-Dihydroxypyridine + 4-Methylaminobutyrate + H+  (cytosol)
   Genes: SEEN188_RS25085
2. 2,3-Dimethylmalate pyruvate-lyase
   2,3-Dimethylmalate ⇌ Propionate + Pyruvate  (cytosol)
   Genes: WP_000640013.1

tRNA Charging
1. glutamyl-tRNA reductase, EC 1.2.1.70
   L-Glutamyl-tRNA(Glu) + H+ + NADPH → L-Glutamate 1-semialdehyde + NADP+ + tRNA (Glu)  (cytosol)
   Genes: SEEN188_RS28905 or WP_000173208.1
2. Glutamyl-tRNA synthetase, EC 6.1.1.17
   ATP + L-glutamate + tRNA (Glu) → AMP + L-Glutamyl-tRNA(Glu) + Diphosphate  (cytosol)
   Genes: SEEN188_RS41715

Inorganic ion metabolism
1. Hg:NADP+ oxidoreductase
   Mercury + NADP+ ⇌ H+ + Hg2+ + NADPH  (cytosol)
   Genes: SEEN188_RS25210

Xylene degradation
1. 2-Hydroxy-6-oxo-7-methylocta-2,4-dienoate acylhydrolase
   2-Hydroxy-6-oxo-7-methylocta-2,4-dienoate + H2O ⇌ H+ + Isobutyrate, 2-Methylpropanoate + 2-Oxopent-4-enoate  (cytosol)
   Genes: SEEN188_RS25085
2. 2-hydroxymuconic semi-aldehyde (m-xylene)
   Acetate + H+ + 2-Oxopent-4-enoate ⇌ 2-Hydroxy-6-oxo-hept-2,4-dienoate + H2O  (cytosol)
   Genes: SEEN188_RS25085

Arachidonic acid metabolism
1. Glutathione Peroxidase, EC 1.11.1.9
   5(S)-HPETE(1-) + 2 Reduced glutathione → 5(S)-HETE + Oxidized glutathione + H2O  (cytosol)
   Genes: SEEN188_RS35670 or WP_001181565.1

Histone phosphorylation
1. [Protein]-L-serine epimerase
   Protein serine ⇌ [Protein]-D-serine  (cytosol)
   Genes: WP_000201804.1 or SEEN188_RS32135
2. ATP:protein-L-histidine N(pi)-phosphotransferase
   ATP + Protein histidine → ADP + H+ + Protein N-pros-phosphohistidine  (cytosol)
   Genes: SEEN188_RS25290 or WP_000095689.1 or SEEN188_RS42115 or WP_000120657.1

Limonene and pinene degradation
1. cis-2-Methyl-5-isopropylhexa-2,5-dienal dehydrogenase
   cis-2-Methyl-5-isopropylhexa-2,5-dienal + H2O + NAD+ ⇌ cis-2-Methyl-5-isopropylhexa-2,5-dienoic acid + 2 H+ + NADH  (cytosol)
   Genes: WP_001289138.1 or WP_000799940.1 or SEEN188_RS44030
2. trans-2-Methyl-5-isopropylhexa-2,5-dienal dehydrogenase
   H2O + NAD+ + trans-2-Methyl-5-isopropylhexa-2,5-dienal ⇌ 2 H+ + NADH + trans-2-Methyl-5-isopropylhexa-2,5-dienoic acid  (cytosol)
   Genes: WP_001289138.1 or SEEN188_RS44030 or WP_000799940.1

Alkaloid synthesis
1. N-Methylputrescine:Oxygen Oxidoreductase (Deaminating), EC 1.4.3.6
   N-methylputrescinium(2+) + O2 → 1-methylpyrrolinium + Hydrogen peroxide + Ammonium  (cytosol)
   Genes: WP_001094307.1

Naphthalene degradation
1. Spore photoproduct lyase (EC 4.1.99.-)
   2-Methylnaphthalene + Fumarate → Naphthyl-2-methyl-succinic acid  (cytosol)
   Genes: WP_001076978.1
2. Acetyl-CoA:acetoacetyl-CoA transferase, alpha subunit (EC 2.8.3.8), EC 2.8.3.-
   Naphthyl-2-methyl-succinic acid + Succinyl-CoA ⇌ Naphthyl-2-methyl-succinyl-CoA + Succinate  (cytosol)
   Genes: SEEN188_RS35750 and SEEN188_RS35750

D-Arginine and D-ornithine metabolism
1. Ornithine racemase
   Ornithine ⇌ D-ornithinium(1+)  (cytosol)
   Genes: SEEN188_RS29015 or SEEN188_RS41855

Oxalate metabolism
1. Oxalate:CoA ligase (AMP-forming), EC 6.2.1.8
   ATP + CoA + H+ + oxalate(2-) ⇌ AMP + oxalyl-CoA + Diphosphate  (cytosol)
   Genes: SEEN188_RS25115 or WP_000153649.1

Cyanoamino acid metabolism
1. (Z)-phenylacetaldehyde-oxime hydro-lyase
   (Z)-Phenylacetaldehyde oxime ⇌ Benzyl cyanide + H2O  (cytosol)
   Genes: SEEN188_RS28775 or WP_000197898.1 or SEEN188_RS45270

Aminophosphonate metabolism
1. phosphonoacetaldehyde hydrolase, EC 3.11.1.1
   H2O + Phosphonoacetaldehyde → Acetaldehyde + phosphate  (cytosol)
   Genes: WP_001532879.1 or SEEN188_RS39530

CoA catabolism
1. (R)-Pantetheine Amidohydrolase, EC 3.5.1.92
   H2O + pantetheine → cysteaminium + (R)-Pantothenate  (cytosol)
   Genes: SEEN188_RS35515 or WP_000368462.1
2. ATP:Pantothenate 4-Phosphotransferase, EC 2.7.1.33
   N-[(R)-pantothenoyl]-L-cysteinate + ATP ⇌ N-((R)-4-Phosphopantothenoyl)-L-cysteine + ADP + H+  (cytosol)
   Genes: SEEN188_RS34015

Lipoate metabolism
1. RE1944, EC 2.3.1.65
   ATP + Lipoate ⇌ lipoyl-AMP(1-) + Diphosphate  (cytosol)
   Genes: SEEN188_RS27950 or SEEN188_RS27945

Phosphatidylinositol phosphate metabolism
1. RE3270C
   H2O + 1-phosphatidyl-1D-myo-inositol 3-phosphate(3-) ⇌ 1-phosphatidyl-1D-myo-inositol(1-) + phosphate  (cytosol)
   Genes: WP_000106856.1

Carbon fixation in photosynthetic organisms
1. Sedoheptulose 1,7-bisphosphate 1-phosphohydrolase
   H2O + Sedoheptulose 1,7-bisphosphate → phosphate + Sedoheptulose 7-phosphate  (cytosol)
   Genes: SEEN188_RS40315

Isoquinoline alkaloid biosynthesis
1. S-Adenosyl-L-methionine:unsaturated-phospholipid methyltransferase
   S-Adenosyl-L-methionine + Phospholipid olefinic fatty acid ⇌ S-Adenosyl-L-homocysteine + H+ + Phospholipid methylene fatty acid  (cytosol)
   Genes: SEEN188_RS29075

Bile acid synthesis
1. Alcohol Dehydrogenase Bile Acid Biosynthesis
   NAD+ + 5beta-cholestane-3alpha,7alpha,26-triol ⇌ H+ + NADH + 3alpha,7alpha-dihydroxy-5beta-cholestan-26-al  (cytosol)
   Genes: WP_000152557.1 or SEEN188_RS34125 or SEEN188_RS36775 or WP_000864928.1 or SEEN188_RS27470 or SEEN188_RS37650